AGORA2 Escherichia coli MP020940 1: genome-scale metabolic model of Escherichia coli MP020940 1 (version 2.01)
AGORA2 reconstructs the metabolism of human-associated microbes: drafts from KBase/ModelSEED refined with the DEMETER pipeline (Heinken et al. 2023, PMID 36658342).

The model has 3622 reactions, 3128 metabolites and 1397 genes. Metabolites by compartment: cytosol 1998, extracellular space 565, periplasm 565.

Subsystems (reactions, genes):
- Transport, periplasmatic: 1161, 0
- Exchange/demand reaction: 585, 121
- Glycerophospholipid metabolism: 204, 72
- Drug metabolism: 185, 4
- Fatty acid synthesis: 133, 13
- Nucleotide interconversion: 86, 74
- Arginine and proline metabolism: 44, 64
- Reactions with no subsystem: 41, 19
- Cell wall biosynthesis: 39, 38
- Glycolysis/gluconeogenesis: 38, 67
- Pyruvate metabolism: 35, 69
- Xenobiotics metabolism: 35, 40
- Phenylalanine metabolism: 34, 39
- Valine, leucine, and isoleucine metabolism: 32, 36
- Pentose and glucuronate interconversions: 32, 51
- Pentose phosphate pathway: 32, 40
- Fructose and mannose metabolism: 32, 53
- Lipopolysaccharide biosynthesis: 31, 31
- Methionine and cysteine metabolism: 29, 40
- Folate metabolism: 29, 35
- Ubiquinone and other terpenoid-quinone biosynthesis: 28, 17
- Citric acid cycle: 26, 37
- Starch and sucrose metabolism: 26, 33
- Glycine, serine, alanine, and threonine metabolism: 23, 38
- Flavonoid, isoflavonoid, and polyphenol metabolism: 23, 22
- Pyrimidine synthesis: 23, 20
- Lysine metabolism: 21, 23
- Fatty acid oxidation: 21, 19
- Vitamin B12 metabolism: 21, 14
- Glyoxylate and dicarboxylate metabolism: 20, 41
- Terpenoid backbone biosynthesis: 20, 16
- Tyrosine metabolism: 19, 30
- Biotin metabolism: 19, 12
- NAD metabolism: 19, 26
- Tryptophan metabolism: 18, 26
- Peptide metabolism: 18, 10
- Purine catabolism: 17, 25
- Aminosugar metabolism: 17, 29
- Galactose metabolism: 17, 23
- Pyrimidine catabolism: 16, 19
- Propanoate metabolism: 16, 31
- Histidine metabolism: 16, 18
- Vitamin B6 metabolism: 15, 20
- Miscellaneous: 15, 29
- Vitamin B2 metabolism: 15, 18
- Thiamine metabolism: 15, 22
- CoA synthesis: 13, 11
- Glutamate metabolism: 13, 25
- Sulfur metabolism: 13, 23
- Purine synthesis: 13, 14
- Alanine and aspartate metabolism: 12, 17
- Glutathione metabolism: 11, 24
- Inositol phosphate metabolism: 11, 10
- Sphingolipid metabolism: 10, 7
- Butanoate metabolism: 9, 8
- Heme synthesis: 9, 10
- Ascorbate and aldarate metabolism: 8, 15
- Beta-alanine metabolism: 8, 18
- Urea cycle: 8, 17
- Nitrogen metabolism: 7, 6
- Aminobenzoate degradation: 6, 7
- Bile acid metabolism: 6, 2
- Plant polysaccharide degradation: 6, 6
- Nucleotide sugar metabolism: 6, 15
- N-glycan degradation: 6, 6
- Others: 6, 8
- Vitamin A metabolism: 6, 11
- Methane metabolism: 5, 6
- Cholesterol metabolism: 5, 4
- O-glycan degradation: 5, 2
- Unassigned: 5, 9
- Nucleotide salvage pathway: 4, 6
- Phenylpropanoid biosynthesis: 4, 2
- Squalene and cholesterol synthesis: 4, 7
- Geraniol degradation: 4, 9
- Fluorobenzoate degradation: 3, 1
- Benzoate degradation: 3, 2
- Tetrahydrobiopterin metabolism: 3, 2
- Fatty acid biosynthesis: 3, 2
- ROS detoxification: 3, 11
- Zeatin biosynthesis: 2, 2
- Toluene degradation: 2, 3
- Atrazine degradation: 2, 6
- Oxidative phosphorylation: 2, 3
- Steroid metabolism: 2, 4
- Biosynthesis of siderophore group nonribosomal peptides: 2, 2
- Primary amine metabolism: 2, 2
- Diterpenoid biosynthesis: 2, 1
- tRNA Charging: 2, 3
- Taurine and hypotaurine metabolism: 2, 6
- Histone phosphorylation: 2, 5
- Limonene and pinene degradation: 2, 3
- Naphthalene degradation: 2, 2
- CoA catabolism: 2, 3
- Carbon fixation pathways in prokaryotes: 1, 4
- Glycine, serine and threonine metabolism: 1, 1
- Transport, extracellular: 1, 0
- C5-branched dibasic acid metabolism: 1, 2
- Nicotine degradation: 1, 1
- Heparan sulfate degradation: 1, 2
- Glycosphingolipid metabolism: 1, 2
- Arachidonic acid metabolism: 1, 2
- D-Arginine and D-ornithine metabolism: 1, 2
- Cyanoamino acid metabolism: 1, 3
- Lipoate metabolism: 1, 2
- Carbon fixation in photosynthetic organisms: 1, 1
- Isoquinoline alkaloid biosynthesis: 1, 1
- Selenoamino acid metabolism: 1, 3
- Bile acid synthesis: 1, 7